Metabolite Repair in an organism or community that the file does not name
Subsystem of gaz_fluxes_update (AzizBenA/iABA974_SoF1_GEM), a genome-scale metabolic model of an organism or community that the file does not name. It holds 6 reactions and 1 gene.
The model file names no subsystems; reactions are grouped by the subsystem or pathway that their identifiers have in BiGG, VMH, KEGG or MetaCyc, so a group may be only a fragment of its pathway.

- H2O + NADH -> (R)-NADHX in the cytosol. NADH hydratase, spontaneous (no gene).
- Adenosine 5'-(3-{5-[(2S)-5-carbamoyl-2-hydroxy-3,4-dihydropyridin-1-yl]-5-deoxy-?-D-ribofuranosyl} dihydrogen diphosphate) <-> (R)-NADHX in the cytosol. NADHX epimerase, encoded by AAFOLC_16625.
- ADP + Adenosine 5'-(3-{5-[(2S)-5-carbamoyl-2-hydroxy-3,4-dihydropyridin-1-yl]-5-deoxy-?-D-ribofuranosyl} dihydrogen diphosphate) -> AMP + H+ + NADH + Phosphate in the cytosol. NADHX dehydratase, encoded by AAFOLC_16625.
- H2O + NADPH -> (R)-NADPHX in the cytosol. NADPH hydratase, spontaneous (no gene).
- (R)-NADPHX <-> (S)-NADPHX in the cytosol. NADPHX epimerase, encoded by AAFOLC_16625.
- ADP + (S)-NADPHX -> AMP + H+ + NADPH + Phosphate in the cytosol. NADPHX dehydratase, encoded by AAFOLC_16625.